One subsystem of Path2Models BMID000000140651, a genome-scale metabolic model of Mycoplasma crocodyli (strain ATCC 51981 / MP145): 4 reactions and 4 genes.
The model assigns no subsystems; reactions are grouped by the KEGG pathway of their KEGG reaction, so a group may be only a fragment of its pathway. Arrows are two-way because the pipeline did not curate directions.

reaction | equation | compartment | EC | gene rule | PMID
Propane-1,2-diol:NAD+ oxidoreductase | H(+) + NADH(2-) + (S)-lactaldehyde <-> propane-1,2-diol + NAD(+) | intracellular | 1.1.1.77 | MCRO_0019 | -
Propane-1,3-diol:NAD+ 1-oxidoreductase | H(+) + NADH(2-) + propanal <-> propan-1-ol + NAD(+) | intracellular | 1.1.1.1, 1.1.1.202 | MetaCyc_GI47_576_MONOMER | -
ATP:propanoate phosphotransferase | ATP + propionate <-> propanoyl phosphate + ADP | intracellular | 2.7.2.1, 2.7.2.15 | MCRO_0528 | -
propanoyl-CoA:phosphate propanoyltransferase | CoA + propanoyl phosphate <-> propionyl-CoA(4-) + phosphate | intracellular | 2.3.1.8, 2.3.1.n10 | MCRO_0529 | -

Subsystem: Propanoate metabolism